A KEGG organism pathway
Organism: Colwellia sp. Arc7-635 (Prokaryotes > Bacteria > other Gammaproteobacteria > Colwellia)
The steps and any description are KEGG's general ones. This genome's genes are matched to them by orthology.

Reactions
- Propenoyl-CoA <=> 3-Hydroxypropionyl-CoA. 3-Hydroxypropionyl-CoA <=> Propenoyl-CoA + H2O (R03045, EC 4.2.1.17). Catalysed by 3-hydroxyacyl-CoA dehydrogenase / enoyl-CoA hydratase / 3-hydroxybutyryl-CoA epimerase / enoyl-CoA isomerase: fadB (EKO29_02945).
- beta-Alanine => Pantothenate. ATP + (R)-Pantoate + beta-Alanine <=> AMP + Diphosphate + Pantothenate (R02473, EC 6.3.2.1). Catalysed by pantoate--beta-alanine ligase: EKO29_03330.
- 3-Aminopropanal => beta-Alanine. 3-Aminopropanal + NAD+ + H2O <=> beta-Alanine + NADH + H+ (R00904, EC 1.2.1.3). Catalysed by aldehyde dehydrogenase (NAD+): EKO29_12365.
- 4-Aminobutyraldehyde => 4-Aminobutanoate. 4-Aminobutyraldehyde + NAD+ + H2O <=> 4-Aminobutanoate + NADH + H+ (R02549, EC 1.2.1.3). Catalysed by aldehyde dehydrogenase (NAD+): EKO29_12365.

This pathway is beta-Alanine metabolism - Colwellia sp. Arc7-635.
KEGG pathway cov00410
Class: Metabolism > Metabolism of other amino acids
